Oscillatoria-nigro-viridis (paromita98/RECONSTRUCTION-OF-GENOME-SCALE-METABOLIC-MODEL): fatty acid alpha-oxidation II
Organism: an organism or community that the file does not name
56 reactions and 4 genes.

- H2O + NADP + 2,5-Dioxopentanoate <-> 2 H+ + 2-Oxoglutarate + NADPH in the cytosol. 2,5-dioxopentanoate:NADP+ 5-oxidoreductase (EC 1.2.1.3, 1.1.1.70), encoded by NC_019729_1_3263747_3262245 or NC_019729_1_6496397_6495135 or NC_019729_1_976207_977715.
- H2O + NAD + Acetaldehyde -> 2 H+ + NADH + Acetate in the cytosol. Acetaldehyde:NAD+ oxidoreductase (EC 1.2.1.3, 1.1.1.70), encoded by NC_019729_1_3263747_3262245 or NC_019729_1_6496397_6495135 or NC_019729_1_976207_977715.
- 2 H+ + NADH + beta-Alanine <-> H2O + NAD + 3-Aminopropanal in the cytosol. 3-aminopropanal:NAD+ oxidoreductase (EC 1.2.1.3, 1.1.1.70), encoded by NC_019729_1_3263747_3262245 or NC_019729_1_6496397_6495135 or NC_019729_1_976207_977715.
- ATP + CoA + Butyrate -> PPi + H+ + AMP + Butyryl-CoA in the cytosol. Butanoate:CoA ligase (AMP-forming) (EC 6.2.1.3), no gene assigned.
- ATP + CoA + Palmitate -> PPi + H+ + AMP + Palmitoyl-CoA in the cytosol. Palmitate:CoA ligase (AMP-forming) (EC 6.2.1.3), no gene assigned.
- H2O + NAD + D-Glyceraldehyde -> 2 H+ + NADH + Glycerate in the cytosol. D-Glyceraldehyde:NAD+ oxidoreductase (EC 1.2.1.3, 1.1.1.70), encoded by NC_019729_1_3263747_3262245 or NC_019729_1_6496397_6495135 or NC_019729_1_976207_977715.
- H2O + NADP + 4-Aminobutanal -> 2 H+ + NADPH + GABA in the cytosol. 4-Aminobutyraldehyde:NAD+ oxidoreductase (EC 1.2.1.3, 1.1.1.70), encoded by NC_019729_1_3263747_3262245 or NC_019729_1_6496397_6495135 or NC_019729_1_976207_977715.
- H2O + NAD + 4-Aminobutanal -> 2 H+ + NADH + GABA in the cytosol. 4-aminobutanal:NAD+ 1-oxidoreductase (EC 1.2.1.3, 1.1.1.70), encoded by NC_019729_1_3263747_3262245 or NC_019729_1_6496397_6495135 or NC_019729_1_976207_977715.
- H2O + NAD + Indoleacetaldehyde <-> 2 H+ + NADH + Indoleacetate in the cytosol. Indole-3-acetaldehyde:NAD+ oxidoreductase (EC 1.2.1.3, 1.1.1.70), encoded by NC_019729_1_3263747_3262245 or NC_019729_1_6496397_6495135 or NC_019729_1_976207_977715.
- H2O + NAD + 2-Propyn-1-al <-> 2 H+ + NADH + Propynoate in the cytosol. 2-Propyn-1-al:NAD+ oxidoreductase (EC 1.2.1.3, 1.1.1.70), encoded by NC_019729_1_3263747_3262245 or NC_019729_1_6496397_6495135 or NC_019729_1_976207_977715.
- 2 H2O + NAD + Glucurone -> 3 H+ + NADH + D-Glucarate in the cytosol. D-Glucuronolactone:NAD+ oxidoreductase (EC 1.2.1.3, 1.1.1.70), encoded by NC_019729_1_3263747_3262245 or NC_019729_1_6496397_6495135 or NC_019729_1_976207_977715.
- H2O + NAD + 4-Trimethylammoniobutanal <-> 2 H+ + NADH + gamma-butyrobetaine in the cytosol. 4-Trimethylammoniobutanal:NAD+ 1-oxidoreductase (EC 1.2.1.47), encoded by NC_019729_1_3263747_3262245 or NC_019729_1_6496397_6495135 or NC_019729_1_976207_977715.
- H2O + NAD + Protocatechuatealdehyde <-> 2 H+ + NADH + Homoprotocatechuate in the cytosol. 3,4-Dihydroxyphenylacetaldehyde:NAD+ oxidoreductase (EC 1.2.1.3, 1.1.1.70), encoded by NC_019729_1_3263756_3262269 or NC_019729_1_6496397_6495135 or NC_019729_1_976207_977715.
- H2O + NAD + 3-Oxo-2-methylpropanoate <-> 2 H+ + NADH + Methylmalonate in the cytosol. (S)-Methylmalonate semialdehyde:NAD+ oxidoreductase (EC 1.2.1.3, 1.1.1.70), encoded by NC_019729_1_3263747_3262245 or NC_019729_1_6496397_6495135 or NC_019729_1_976207_977715.
- H2O + NAD + Imidazole acetaldehyde <-> 2 H+ + NADH + 4-Imidazoleacetate in the cytosol. Imidazole acetaldehyde:NAD+ oxidoreductase (EC 1.2.1.3, 1.1.1.70), encoded by NC_019729_1_3263747_3262245 or NC_019729_1_6496397_6495135 or NC_019729_1_976207_977715.
- H2O + NAD + 3alpha,7alpha-Dihydroxy-5beta-cholestan-26-al <-> 2 H+ + NADH + 3alpha,7alpha-Dihydroxy-5beta-cholestanate in the cytosol. 3alpha,7alpha-Dihydroxy-5beta-cholestan-26-al:NAD+ oxidoreductase (EC 1.2.1.3, 1.1.1.70), encoded by NC_019729_1_3263747_3262245 or NC_019729_1_6496397_6495135 or NC_019729_1_976207_977715.
- H2O + NAD + 3,4-Dihydroxymandelaldehyde <-> 2 H+ + NADH + Dihydroxymandelic acid in the cytosol. 3,4-Dihydroxymandelaldehyde:NAD+ oxidoreductase (EC 1.2.1.3, 1.1.1.70), encoded by NC_019729_1_3263747_3262245 or NC_019729_1_6496397_6495135 or NC_019729_1_976207_977715.
- H2O + NAD + 3-Methoxy-4-hydroxyphenylglycolaldehyde <-> 2 H+ + NADH + Vanillylmandelic acid in the cytosol. 3-Methoxy-4-hydroxyphenylglycolaldehyde:NAD+ oxidoreductase (EC 1.2.1.3, 1.1.1.70), encoded by NC_019729_1_3263747_3262245 or NC_019729_1_6496397_6495135 or NC_019729_1_976207_977715.
- H2O + NAD + 5-Hydroxyindoleacetaldehyde <-> 2 H+ + NADH + 5-Hydroxyindoleacetate in the cytosol. 5-Hydroxyindoleacetaldehyde:NAD+ oxidoreductase (EC 1.2.1.3, 1.1.1.70), encoded by NC_019729_1_3263747_3262245 or NC_019729_1_6496397_6495135 or NC_019729_1_976207_977715.
- H2O + NAD + N4-Acetylaminobutanal <-> 2 H+ + NADH + 4-Acetamidobutanoate in the cytosol. N4-Acetylaminobutanal:NAD+ oxidoreductase (EC 1.2.1.3, 1.1.1.70), encoded by NC_019729_1_3263747_3262245 or NC_019729_1_6496397_6495135 or NC_019729_1_976207_977715.
- H2O + NAD + 2-Chloroethanal <-> 2 H+ + NADH + Chloroacetic acid in the cytosol. Chloroacetaldehyde:NAD+ oxidoreductase (EC 1.2.1.3, 1.1.1.70), encoded by NC_019729_1_3263747_3262245 or NC_019729_1_6496397_6495135 or NC_019729_1_976207_977715.
- H2O + NAD + Perillaldehyde <-> 2 H+ + NADH + Perillic acid in the cytosol. Aldehyde:NAD+ oxidoreductase (EC 1.2.1.3, 1.1.1.70), encoded by NC_019729_1_3263747_3262245 or NC_019729_1_6496397_6495135 or NC_019729_1_976207_977715.
- ATP + CoA + fa1 -> PPi + AMP + fa1coa in the cytosol. FACOAL140(ISO) (EC 6.2.1.3), no gene assigned.
- ATP + CoA + fa4 -> PPi + AMP + fa4coa in the cytosol. FACOAL150(anteiso) (EC 6.2.1.3), no gene assigned.
- ATP + CoA + fa3 -> PPi + AMP + fa3coa in the cytosol. FACOAL150(ISO) (EC 6.2.1.3), no gene assigned.
- ATP + CoA + fa6 -> PPi + AMP + fa6coa in the cytosol. FACOAL160(ISO) (EC 6.2.1.3), no gene assigned.
- ATP + CoA + fa12 -> PPi + AMP + fa12coa in the cytosol. FACOAL170(anteiso) (EC 6.2.1.3), no gene assigned.
- ATP + CoA + fa11 -> PPi + AMP + fa11coa in the cytosol. FACOAL170(ISO) (EC 6.2.1.3), no gene assigned.
- ATP + CoA + Myristic acid -> PPi + H+ + AMP + Myristoyl-CoA in the cytosol. acyl-coenzyme A ligase (EC 6.2.1.3), no gene assigned.
- ATP [cytosol] + CoA [cytosol] + H+ [extracellular space] + Decanoate [extracellular space] -> PPi [cytosol] + 2 H+ [cytosol] + AMP [cytosol] + Decanoyl-CoA [cytosol]. fatty-acid-CoA ligase (decanoate transport via vectoral Co-A coupling) (EC 6.2.1.3), no gene assigned.
- ATP [cytosol] + CoA [cytosol] + H+ [extracellular space] + ddca [extracellular space] -> PPi [cytosol] + 2 H+ [cytosol] + AMP [cytosol] + Lauroyl-CoA [cytosol]. fatty-acid-CoA ligase (dodecanoate transport via vectoral Co-A coupling) (EC 6.2.1.3), no gene assigned.
- ATP [cytosol] + CoA [cytosol] + H+ [extracellular space] + Myristic acid [extracellular space] -> PPi [cytosol] + 2 H+ [cytosol] + AMP [cytosol] + Myristoyl-CoA [cytosol]. fatty-acid-CoA ligase (tetradecanoate transport via vectoral Co-A coupling) (EC 6.2.1.3), no gene assigned.
- ATP [cytosol] + CoA [cytosol] + H+ [extracellular space] + tetradecenoate [extracellular space] -> PPi [cytosol] + H+ [cytosol] + AMP [cytosol] + Tetradecenoyl-CoA [cytosol]. fatty-acid-CoA ligase (tetradecenoate transport via vectoral Co-A coupling) (EC 6.2.1.3), no gene assigned.
- ATP [cytosol] + CoA [cytosol] + H+ [extracellular space] + Palmitate [extracellular space] -> PPi [cytosol] + 2 H+ [cytosol] + AMP [cytosol] + Palmitoyl-CoA [cytosol]. fatty-acid-CoA ligase (hexadecanoate transport via vectoral Co-A coupling) (EC 6.2.1.3), no gene assigned.
- ATP [cytosol] + CoA [cytosol] + H+ [extracellular space] + hexadecenoate [extracellular space] -> PPi [cytosol] + H+ [cytosol] + AMP [cytosol] + Hexadecenoyl-CoA [cytosol]. fatty-acid-CoA ligase (hexadecenoate transport via vectoral Co-A coupling) (EC 6.2.1.3), no gene assigned.
- ATP [cytosol] + CoA [cytosol] + H+ [extracellular space] + ocdca [extracellular space] -> PPi [cytosol] + 2 H+ [cytosol] + AMP [cytosol] + strcoa [cytosol]. fatty-acid-CoA ligase (octadecanoate transport via vectoral Co-A coupling) (EC 6.2.1.3), no gene assigned.
- ATP [cytosol] + CoA [cytosol] + H+ [extracellular space] + octadecenoate [extracellular space] -> PPi [cytosol] + H+ [cytosol] + AMP [cytosol] + Octadecenoyl-CoA [cytosol]. fatty-acid-CoA ligase (octadecenoate transport via vectoral Co-A coupling) (EC 6.2.1.3), no gene assigned.
- ATP [cytosol] + CoA [cytosol] + H+ [extracellular space] + Hexanoate [extracellular space] -> PPi [cytosol] + 2 H+ [cytosol] + AMP [cytosol] + Hexanoyl-CoA [cytosol]. fatty-acid-CoA ligase (hexanoate transport via vectoral Co-A coupling) (EC 6.2.1.3), no gene assigned.
- ATP [cytosol] + CoA [cytosol] + H+ [extracellular space] + octanoate [extracellular space] -> PPi [cytosol] + 2 H+ [cytosol] + AMP [cytosol] + Octanoyl-CoA [cytosol]. fatty-acid-CoA ligase (octanoate transport via vectoral Co-A coupling) (EC 6.2.1.3), no gene assigned.
- ATP + CoA + octadecynoate -> PPi + AMP + Octadecynoyl-CoA in the cytosol. fatty-acid--CoA ligase (octadecynoate) (EC 6.2.1.3), no gene assigned.
- ATP + CoA + ocdca -> PPi + H+ + AMP + strcoa in the cytosol. acyl-coenzyme A ligase (EC 6.2.1.3), no gene assigned.
- ATP + CoA + ddca -> PPi + H+ + AMP + Lauroyl-CoA in the cytosol. acyl-coenzyme A ligase (EC 6.2.1.3), no gene assigned.
- ATP + CoA + Decanoate -> PPi + H+ + AMP + Decanoyl-CoA in the cytosol. fatty-acid--CoA ligase (decanoate), peroxisomal (EC 6.2.1.3), no gene assigned.
- H2O + NAD + octanal <-> 2 H+ + NADH + octanoate in the cytosol. 1-octanal dehydrogenase (NAD+) (EC 1.2.1.3, 1.1.1.70), encoded by NC_019729_1_3263747_3262245 or NC_019729_1_6496397_6495135 or NC_019729_1_976207_977715.
- ATP + CoA + octanoate -> PPi + H+ + AMP + Octanoyl-CoA in the cytosol. octanoyl-CoA ligase (EC 6.2.1.3), no gene assigned.
- H2O + NAD + 1-Octanal <-> 2 H+ + NADH + octanoate in the cytosol. fatty aldehyde dehydrogenase (EC 1.2.1.3, 1.1.1.70), encoded by NC_019729_1_3263747_3262245 or NC_019729_1_6496397_6495135 or NC_019729_1_976207_977715.
- ATP + CoA + Fatty acid (Iso-C16:1) <-> PPi + H+ + AMP + Iso-C16:1 CoA in the cytosol. fatty-acid--CoA ligase (Iso-C16:1) (EC 6.2.1.3), no gene assigned.
- ATP + CoA + Fatty acid (Anteiso-C17:1) <-> PPi + H+ + AMP + Anteiso-C17:1 CoA in the cytosol. fatty-acid--CoA ligase (anteiso-C17:1) (EC 6.2.1.3), no gene assigned.
- ATP + CoA + Fatty acid (Iso-C17:1) <-> PPi + H+ + AMP + Iso-C17:1 CoA in the cytosol. fatty-acid--CoA ligase (Iso-C17:1) (EC 6.2.1.3), no gene assigned.
- ATP + CoA + fa1 -> PPi + AMP + Iso-C14:0 CoA in the cytosol. fatty-acid--CoA ligase (Iso-C14:0) (EC 6.2.1.3), no gene assigned.
- ATP + CoA + fa4 -> PPi + AMP + Anteiso-C15:0 CoA in the cytosol. fatty-acid--CoA ligase (anteiso-C15:0) (EC 6.2.1.3), no gene assigned.
- ATP + CoA + fa3 -> PPi + AMP + Iso-C15:0 CoA in the cytosol. fatty-acid--CoA ligase (Iso-C15:0) (EC 6.2.1.3), no gene assigned.
- ATP + CoA + fa6 -> PPi + AMP + Iso-C16:0 CoA in the cytosol. fatty-acid--CoA ligase (Iso-C16:0) (EC 6.2.1.3), no gene assigned.
- ATP + CoA + fa11 -> PPi + AMP + Iso-C17:0 CoA in the cytosol. fatty-acid--CoA ligase (Iso-C17:0) (EC 6.2.1.3), no gene assigned.
- ATP + CoA + Oleate -> PPi + H+ + AMP + cis-octadec-9-enoyl-coa in the cytosol. acyl coa transferase (c18:1(c9)) (EC 6.2.1.3), no gene assigned.
- H2O + NAD + 3-Butyn-1-al <-> 2 H+ + NADH + 3-Butynoate in the cytosol. 3-Butyn-1-al:NAD+ oxidoreductase (EC 1.2.1.3, 1.1.1.70), encoded by NC_019729_1_3263747_3262245 or NC_019729_1_6496397_6495135 or NC_019729_1_976207_977715.

Genes: NC_019729_1_3263747_3262245, NC_019729_1_6496397_6495135, NC_019729_1_976207_977715, NC_019729_1_3263756_3262269